One subsystem of GECKO model of TFA model of The Consensus Genome-Scale Metabolic Model of Yeast (SchubertP/DeleteriousGenes), a genome-scale metabolic model of Saccharomyces cerevisiae S288C: 180 reactions and 6 genes (part 3 of 3).

- ceramide-3 (C24) [Golgi] + 1-phosphatidyl-1D-myo-inositol (1-16:0, 2-18:1) [Golgi membrane] + 0.566311 Inositol phosphorylceramide synthase regulatory subunit KEI1 [Golgi] + 1.00429 Inositol phosphorylceramide synthase catalytic subunit AUR1 [Golgi] -> inositol-P-ceramide C (C24) [Golgi] + diglyceride (1-16:0, 2-18:1) [Golgi membrane]. IPC synthase (PI (1-16:0, 2-18:1) ceramide-3 (C24)) (EC 2.-.-.-), encoded by KEI1 [YDR367W] and AUR1 [YKL004W]. PMID 18296751, 9092515.
- ceramide-3 (C24) [Golgi] + 1-phosphatidyl-1D-myo-inositol (1-16:1, 2-18:1) [Golgi membrane] + 0.566311 Inositol phosphorylceramide synthase regulatory subunit KEI1 [Golgi] + 1.00429 Inositol phosphorylceramide synthase catalytic subunit AUR1 [Golgi] -> inositol-P-ceramide C (C24) [Golgi] + diglyceride (1-16:1, 2-18:1) [Golgi membrane]. IPC synthase (PI (1-16:1, 2-18:1) ceramide-3 (C24)) (EC 2.-.-.-), encoded by KEI1 [YDR367W] and AUR1 [YKL004W]. PMID 18296751, 9092515.
- ceramide-3 (C24) [Golgi] + 1-phosphatidyl-1D-myo-inositol (1-18:0, 2-18:1) [Golgi membrane] + 0.566311 Inositol phosphorylceramide synthase regulatory subunit KEI1 [Golgi] + 1.00429 Inositol phosphorylceramide synthase catalytic subunit AUR1 [Golgi] -> inositol-P-ceramide C (C24) [Golgi] + diglyceride (1-18:0, 2-18:1) [Golgi membrane]. IPC synthase (PI (1-18:0, 2-18:1) ceramide-3 (C24)) (EC 2.-.-.-), encoded by KEI1 [YDR367W] and AUR1 [YKL004W]. PMID 18296751, 9092515.
- ceramide-3 (C24) [Golgi] + 1-phosphatidyl-1D-myo-inositol (1-18:1, 2-18:1) [Golgi membrane] + 0.566311 Inositol phosphorylceramide synthase regulatory subunit KEI1 [Golgi] + 1.00429 Inositol phosphorylceramide synthase catalytic subunit AUR1 [Golgi] -> inositol-P-ceramide C (C24) [Golgi] + diglyceride (1-18:1, 2-18:1) [Golgi membrane]. IPC synthase (PI (1-18:1, 2-18:1) ceramide-3 (C24)) (EC 2.-.-.-), encoded by KEI1 [YDR367W] and AUR1 [YKL004W]. PMID 18296751, 9092515.
- ceramide-3 (C26) [Golgi] + 1-phosphatidyl-1D-myo-inositol (1-16:0, 2-16:1) [Golgi membrane] + 0.566311 Inositol phosphorylceramide synthase regulatory subunit KEI1 [Golgi] + 1.00429 Inositol phosphorylceramide synthase catalytic subunit AUR1 [Golgi] -> inositol-P-ceramide C (C26) [Golgi] + diglyceride (1-16:0, 2-16:1) [Golgi membrane]. IPC synthase (PI (1-16:0, 2-16:1) ceramide-3 (C26)) (EC 2.-.-.-), encoded by KEI1 [YDR367W] and AUR1 [YKL004W]. PMID 18296751, 9092515.
- GDP-alpha-D-mannose + inositol-P-ceramide C (C26) + 3.10523 Mannosyl phosphorylinositol ceramide synthase regulatory protein CSG2 + 3.0328 Mannosyl phosphorylinositol ceramide synthase CSH1 -> GDP + H+ + mannosylinositol phosphorylceramide C (C26) in the Golgi. MIPC synthase (iso1) (EC 2.-.-.-, 2.4.-.-), encoded by CSG2 [YBR036C] and CSH1 [YBR161W]. PMID 12954640, 18296751.
- mannosylinositol phosphorylceramide C (C26) [Golgi] + 1-phosphatidyl-1D-myo-inositol (1-16:0, 2-16:1) [Golgi membrane] + 1.35273 Inositolphosphotransferase 1 [Golgi] -> inositol phosphomannosylinositol phosphoceramide C (C26) [Golgi] + diglyceride (1-16:0, 2-16:1) [Golgi membrane]. inositolphosphotransferase (PI (1-16:0, 2-16:1) MIPC-C (C26)) (EC 2.-.-.-), encoded by IPT1 [YDR072C]. PMID 18296751, 9368028.
- mannosylinositol phosphorylceramide C (C26) [Golgi] + 1-phosphatidyl-1D-myo-inositol (1-16:1, 2-16:1) [Golgi membrane] + 1.35273 Inositolphosphotransferase 1 [Golgi] -> inositol phosphomannosylinositol phosphoceramide C (C26) [Golgi] + diglyceride (1-16:1, 2-16:1) [Golgi membrane]. inositolphosphotransferase (PI (1-16:1, 2-16:1) MIPC-C (C26)) (EC 2.-.-.-), encoded by IPT1 [YDR072C]. PMID 18296751, 9368028.
- mannosylinositol phosphorylceramide C (C26) [Golgi] + 1-phosphatidyl-1D-myo-inositol (1-18:0, 2-16:1) [Golgi membrane] + 1.35273 Inositolphosphotransferase 1 [Golgi] -> inositol phosphomannosylinositol phosphoceramide C (C26) [Golgi] + diglyceride (1-18:0, 2-16:1) [Golgi membrane]. inositolphosphotransferase (PI (1-18:0, 2-16:1) MIPC-C (C26)) (EC 2.-.-.-), encoded by IPT1 [YDR072C]. PMID 18296751, 9368028.
- mannosylinositol phosphorylceramide C (C26) [Golgi] + 1-phosphatidyl-1D-myo-inositol (1-18:1, 2-16:1) [Golgi membrane] + 1.35273 Inositolphosphotransferase 1 [Golgi] -> inositol phosphomannosylinositol phosphoceramide C (C26) [Golgi] + diglyceride (1-18:1, 2-16:1) [Golgi membrane]. inositolphosphotransferase (PI (1-18:1, 2-16:1) MIPC-C (C26)) (EC 2.-.-.-), encoded by IPT1 [YDR072C]. PMID 18296751, 9368028.
- mannosylinositol phosphorylceramide C (C26) [Golgi] + 1-phosphatidyl-1D-myo-inositol (1-16:0, 2-18:1) [Golgi membrane] + 1.35273 Inositolphosphotransferase 1 [Golgi] -> inositol phosphomannosylinositol phosphoceramide C (C26) [Golgi] + diglyceride (1-16:0, 2-18:1) [Golgi membrane]. inositolphosphotransferase (PI (1-16:0, 2-18:1) MIPC-C (C26)) (EC 2.-.-.-), encoded by IPT1 [YDR072C]. PMID 18296751, 9368028.
- mannosylinositol phosphorylceramide C (C26) [Golgi] + 1-phosphatidyl-1D-myo-inositol (1-16:1, 2-18:1) [Golgi membrane] + 1.35273 Inositolphosphotransferase 1 [Golgi] -> inositol phosphomannosylinositol phosphoceramide C (C26) [Golgi] + diglyceride (1-16:1, 2-18:1) [Golgi membrane]. inositolphosphotransferase (PI (1-16:1, 2-18:1) MIPC-C (C26)) (EC 2.-.-.-), encoded by IPT1 [YDR072C]. PMID 18296751, 9368028.
- mannosylinositol phosphorylceramide C (C26) [Golgi] + 1-phosphatidyl-1D-myo-inositol (1-18:0, 2-18:1) [Golgi membrane] + 1.35273 Inositolphosphotransferase 1 [Golgi] -> inositol phosphomannosylinositol phosphoceramide C (C26) [Golgi] + diglyceride (1-18:0, 2-18:1) [Golgi membrane]. inositolphosphotransferase (PI (1-18:0, 2-18:1) MIPC-C (C26)) (EC 2.-.-.-), encoded by IPT1 [YDR072C]. PMID 18296751, 9368028.
- mannosylinositol phosphorylceramide C (C26) [Golgi] + 1-phosphatidyl-1D-myo-inositol (1-18:1, 2-18:1) [Golgi membrane] + 1.35273 Inositolphosphotransferase 1 [Golgi] -> inositol phosphomannosylinositol phosphoceramide C (C26) [Golgi] + diglyceride (1-18:1, 2-18:1) [Golgi membrane]. inositolphosphotransferase (PI (1-18:1, 2-18:1) MIPC-C (C26)) (EC 2.-.-.-), encoded by IPT1 [YDR072C]. PMID 18296751, 9368028.
- GDP-alpha-D-mannose + inositol-P-ceramide C (C26) + 2.98058 Mannosyl phosphorylinositol ceramide synthase regulatory protein CSG2 + 2.939 Mannosyl phosphorylinositol ceramide synthase SUR1 -> GDP + H+ + mannosylinositol phosphorylceramide C (C26) in the Golgi. MIPC synthase (iso2) (EC 2.-.-.-, 2.4.-.-), encoded by CSG2 [YBR036C] and SUR1 [YPL057C]. PMID 12954640, 18296751.
- ceramide-3 (C26) [Golgi] + 1-phosphatidyl-1D-myo-inositol (1-16:1, 2-16:1) [Golgi membrane] + 0.566311 Inositol phosphorylceramide synthase regulatory subunit KEI1 [Golgi] + 1.00429 Inositol phosphorylceramide synthase catalytic subunit AUR1 [Golgi] -> inositol-P-ceramide C (C26) [Golgi] + diglyceride (1-16:1, 2-16:1) [Golgi membrane]. IPC synthase (PI (1-16:1, 2-16:1) ceramide-3 (C26)) (EC 2.-.-.-), encoded by KEI1 [YDR367W] and AUR1 [YKL004W]. PMID 18296751, 9092515.
- ceramide-3 (C26) [Golgi] + 1-phosphatidyl-1D-myo-inositol (1-18:0, 2-16:1) [Golgi membrane] + 0.566311 Inositol phosphorylceramide synthase regulatory subunit KEI1 [Golgi] + 1.00429 Inositol phosphorylceramide synthase catalytic subunit AUR1 [Golgi] -> inositol-P-ceramide C (C26) [Golgi] + diglyceride (1-18:0, 2-16:1) [Golgi membrane]. IPC synthase (PI (1-18:0, 2-16:1) ceramide-3 (C26)) (EC 2.-.-.-), encoded by KEI1 [YDR367W] and AUR1 [YKL004W]. PMID 18296751, 9092515.
- ceramide-3 (C26) [Golgi] + 1-phosphatidyl-1D-myo-inositol (1-18:1, 2-16:1) [Golgi membrane] + 0.566311 Inositol phosphorylceramide synthase regulatory subunit KEI1 [Golgi] + 1.00429 Inositol phosphorylceramide synthase catalytic subunit AUR1 [Golgi] -> inositol-P-ceramide C (C26) [Golgi] + diglyceride (1-18:1, 2-16:1) [Golgi membrane]. IPC synthase (PI (1-18:1, 2-16:1) ceramide-3 (C26)) (EC 2.-.-.-), encoded by KEI1 [YDR367W] and AUR1 [YKL004W]. PMID 18296751, 9092515.
- ceramide-3 (C26) [Golgi] + 1-phosphatidyl-1D-myo-inositol (1-16:0, 2-18:1) [Golgi membrane] + 0.566311 Inositol phosphorylceramide synthase regulatory subunit KEI1 [Golgi] + 1.00429 Inositol phosphorylceramide synthase catalytic subunit AUR1 [Golgi] -> inositol-P-ceramide C (C26) [Golgi] + diglyceride (1-16:0, 2-18:1) [Golgi membrane]. IPC synthase (PI (1-16:0, 2-18:1) ceramide-3 (C26)) (EC 2.-.-.-), encoded by KEI1 [YDR367W] and AUR1 [YKL004W]. PMID 18296751, 9092515.
- ceramide-3 (C26) [Golgi] + 1-phosphatidyl-1D-myo-inositol (1-16:1, 2-18:1) [Golgi membrane] + 0.566311 Inositol phosphorylceramide synthase regulatory subunit KEI1 [Golgi] + 1.00429 Inositol phosphorylceramide synthase catalytic subunit AUR1 [Golgi] -> inositol-P-ceramide C (C26) [Golgi] + diglyceride (1-16:1, 2-18:1) [Golgi membrane]. IPC synthase (PI (1-16:1, 2-18:1) ceramide-3 (C26)) (EC 2.-.-.-), encoded by KEI1 [YDR367W] and AUR1 [YKL004W]. PMID 18296751, 9092515.
- ceramide-3 (C26) [Golgi] + 1-phosphatidyl-1D-myo-inositol (1-18:0, 2-18:1) [Golgi membrane] + 0.566311 Inositol phosphorylceramide synthase regulatory subunit KEI1 [Golgi] + 1.00429 Inositol phosphorylceramide synthase catalytic subunit AUR1 [Golgi] -> inositol-P-ceramide C (C26) [Golgi] + diglyceride (1-18:0, 2-18:1) [Golgi membrane]. IPC synthase (PI (1-18:0, 2-18:1) ceramide-3 (C26)) (EC 2.-.-.-), encoded by KEI1 [YDR367W] and AUR1 [YKL004W]. PMID 18296751, 9092515.
- ceramide-3 (C26) [Golgi] + 1-phosphatidyl-1D-myo-inositol (1-18:1, 2-18:1) [Golgi membrane] + 0.566311 Inositol phosphorylceramide synthase regulatory subunit KEI1 [Golgi] + 1.00429 Inositol phosphorylceramide synthase catalytic subunit AUR1 [Golgi] -> inositol-P-ceramide C (C26) [Golgi] + diglyceride (1-18:1, 2-18:1) [Golgi membrane]. IPC synthase (PI (1-18:1, 2-18:1) ceramide-3 (C26)) (EC 2.-.-.-), encoded by KEI1 [YDR367W] and AUR1 [YKL004W]. PMID 18296751, 9092515.
- ceramide-4 (C24) [Golgi] + 1-phosphatidyl-1D-myo-inositol (1-16:0, 2-16:1) [Golgi membrane] + 0.566311 Inositol phosphorylceramide synthase regulatory subunit KEI1 [Golgi] + 1.00429 Inositol phosphorylceramide synthase catalytic subunit AUR1 [Golgi] -> inositol-P-ceramide D (C24) [Golgi] + diglyceride (1-16:0, 2-16:1) [Golgi membrane]. IPC synthase (PI (1-16:0, 2-16:1) ceramide-4 (C24)) (EC 2.-.-.-), encoded by KEI1 [YDR367W] and AUR1 [YKL004W]. PMID 18296751, 9092515.
- GDP-alpha-D-mannose + inositol-P-ceramide D (C24) + 3.10523 Mannosyl phosphorylinositol ceramide synthase regulatory protein CSG2 + 3.0328 Mannosyl phosphorylinositol ceramide synthase CSH1 -> GDP + H+ + mannosylinositol phosphorylceramide D (C24) in the Golgi. MIPC synthase (iso1) (EC 2.-.-.-, 2.4.-.-), encoded by CSG2 [YBR036C] and CSH1 [YBR161W]. PMID 12954640, 18296751.
- mannosylinositol phosphorylceramide D (C24) [Golgi] + 1-phosphatidyl-1D-myo-inositol (1-16:0, 2-16:1) [Golgi membrane] + 1.35273 Inositolphosphotransferase 1 [Golgi] -> inositol phosphomannosylinositol phosphoceramide D (C24) [Golgi] + diglyceride (1-16:0, 2-16:1) [Golgi membrane]. inositolphosphotransferase (PI (1-16:0, 2-16:1) MIPC-D (C24)) (EC 2.-.-.-), encoded by IPT1 [YDR072C]. PMID 18296751, 9368028.
- mannosylinositol phosphorylceramide D (C24) [Golgi] + 1-phosphatidyl-1D-myo-inositol (1-16:1, 2-16:1) [Golgi membrane] + 1.35273 Inositolphosphotransferase 1 [Golgi] -> inositol phosphomannosylinositol phosphoceramide D (C24) [Golgi] + diglyceride (1-16:1, 2-16:1) [Golgi membrane]. inositolphosphotransferase (PI (1-16:1, 2-16:1) MIPC-D (C24)) (EC 2.-.-.-), encoded by IPT1 [YDR072C]. PMID 18296751, 9368028.
- mannosylinositol phosphorylceramide D (C24) [Golgi] + 1-phosphatidyl-1D-myo-inositol (1-18:0, 2-16:1) [Golgi membrane] + 1.35273 Inositolphosphotransferase 1 [Golgi] -> inositol phosphomannosylinositol phosphoceramide D (C24) [Golgi] + diglyceride (1-18:0, 2-16:1) [Golgi membrane]. inositolphosphotransferase (PI (1-18:0, 2-16:1) MIPC-D (C24)) (EC 2.-.-.-), encoded by IPT1 [YDR072C]. PMID 18296751, 9368028.
- mannosylinositol phosphorylceramide D (C24) [Golgi] + 1-phosphatidyl-1D-myo-inositol (1-18:1, 2-16:1) [Golgi membrane] + 1.35273 Inositolphosphotransferase 1 [Golgi] -> inositol phosphomannosylinositol phosphoceramide D (C24) [Golgi] + diglyceride (1-18:1, 2-16:1) [Golgi membrane]. inositolphosphotransferase (PI (1-18:1, 2-16:1) MIPC-D (C24)) (EC 2.-.-.-), encoded by IPT1 [YDR072C]. PMID 18296751, 9368028.
- mannosylinositol phosphorylceramide D (C24) [Golgi] + 1-phosphatidyl-1D-myo-inositol (1-16:0, 2-18:1) [Golgi membrane] + 1.35273 Inositolphosphotransferase 1 [Golgi] -> inositol phosphomannosylinositol phosphoceramide D (C24) [Golgi] + diglyceride (1-16:0, 2-18:1) [Golgi membrane]. inositolphosphotransferase (PI (1-16:0, 2-18:1) MIPC-D (C24)) (EC 2.-.-.-), encoded by IPT1 [YDR072C]. PMID 18296751, 9368028.
- mannosylinositol phosphorylceramide D (C24) [Golgi] + 1-phosphatidyl-1D-myo-inositol (1-16:1, 2-18:1) [Golgi membrane] + 1.35273 Inositolphosphotransferase 1 [Golgi] -> inositol phosphomannosylinositol phosphoceramide D (C24) [Golgi] + diglyceride (1-16:1, 2-18:1) [Golgi membrane]. inositolphosphotransferase (PI (1-16:1, 2-18:1) MIPC-D (C24)) (EC 2.-.-.-), encoded by IPT1 [YDR072C]. PMID 18296751, 9368028.
- mannosylinositol phosphorylceramide D (C24) [Golgi] + 1-phosphatidyl-1D-myo-inositol (1-18:0, 2-18:1) [Golgi membrane] + 1.35273 Inositolphosphotransferase 1 [Golgi] -> inositol phosphomannosylinositol phosphoceramide D (C24) [Golgi] + diglyceride (1-18:0, 2-18:1) [Golgi membrane]. inositolphosphotransferase (PI (1-18:0, 2-18:1) MIPC-D (C24)) (EC 2.-.-.-), encoded by IPT1 [YDR072C]. PMID 18296751, 9368028.
- mannosylinositol phosphorylceramide D (C24) [Golgi] + 1-phosphatidyl-1D-myo-inositol (1-18:1, 2-18:1) [Golgi membrane] + 1.35273 Inositolphosphotransferase 1 [Golgi] -> inositol phosphomannosylinositol phosphoceramide D (C24) [Golgi] + diglyceride (1-18:1, 2-18:1) [Golgi membrane]. inositolphosphotransferase (PI (1-18:1, 2-18:1) MIPC-D (C24)) (EC 2.-.-.-), encoded by IPT1 [YDR072C]. PMID 18296751, 9368028.
- GDP-alpha-D-mannose + inositol-P-ceramide D (C24) + 2.98058 Mannosyl phosphorylinositol ceramide synthase regulatory protein CSG2 + 2.939 Mannosyl phosphorylinositol ceramide synthase SUR1 -> GDP + H+ + mannosylinositol phosphorylceramide D (C24) in the Golgi. MIPC synthase (iso2) (EC 2.-.-.-, 2.4.-.-), encoded by CSG2 [YBR036C] and SUR1 [YPL057C]. PMID 12954640, 18296751.
- ceramide-4 (C24) [Golgi] + 1-phosphatidyl-1D-myo-inositol (1-16:1, 2-16:1) [Golgi membrane] + 0.566311 Inositol phosphorylceramide synthase regulatory subunit KEI1 [Golgi] + 1.00429 Inositol phosphorylceramide synthase catalytic subunit AUR1 [Golgi] -> inositol-P-ceramide D (C24) [Golgi] + diglyceride (1-16:1, 2-16:1) [Golgi membrane]. IPC synthase (PI (1-16:1, 2-16:1) ceramide-4 (C24)) (EC 2.-.-.-), encoded by KEI1 [YDR367W] and AUR1 [YKL004W]. PMID 18296751, 9092515.
- ceramide-4 (C24) [Golgi] + 1-phosphatidyl-1D-myo-inositol (1-18:0, 2-16:1) [Golgi membrane] + 0.566311 Inositol phosphorylceramide synthase regulatory subunit KEI1 [Golgi] + 1.00429 Inositol phosphorylceramide synthase catalytic subunit AUR1 [Golgi] -> inositol-P-ceramide D (C24) [Golgi] + diglyceride (1-18:0, 2-16:1) [Golgi membrane]. IPC synthase (PI (1-18:0, 2-16:1) ceramide-4 (C24)) (EC 2.-.-.-), encoded by KEI1 [YDR367W] and AUR1 [YKL004W]. PMID 18296751, 9092515.
- ceramide-4 (C24) [Golgi] + 1-phosphatidyl-1D-myo-inositol (1-18:1, 2-16:1) [Golgi membrane] + 0.566311 Inositol phosphorylceramide synthase regulatory subunit KEI1 [Golgi] + 1.00429 Inositol phosphorylceramide synthase catalytic subunit AUR1 [Golgi] -> inositol-P-ceramide D (C24) [Golgi] + diglyceride (1-18:1, 2-16:1) [Golgi membrane]. IPC synthase (PI (1-18:1, 2-16:1) ceramide-4 (C24)) (EC 2.-.-.-), encoded by KEI1 [YDR367W] and AUR1 [YKL004W]. PMID 18296751, 9092515.
- ceramide-4 (C24) [Golgi] + 1-phosphatidyl-1D-myo-inositol (1-16:0, 2-18:1) [Golgi membrane] + 0.566311 Inositol phosphorylceramide synthase regulatory subunit KEI1 [Golgi] + 1.00429 Inositol phosphorylceramide synthase catalytic subunit AUR1 [Golgi] -> inositol-P-ceramide D (C24) [Golgi] + diglyceride (1-16:0, 2-18:1) [Golgi membrane]. IPC synthase (PI (1-16:0, 2-18:1) ceramide-4 (C24)) (EC 2.-.-.-), encoded by KEI1 [YDR367W] and AUR1 [YKL004W]. PMID 18296751, 9092515.
- ceramide-4 (C24) [Golgi] + 1-phosphatidyl-1D-myo-inositol (1-16:1, 2-18:1) [Golgi membrane] + 0.566311 Inositol phosphorylceramide synthase regulatory subunit KEI1 [Golgi] + 1.00429 Inositol phosphorylceramide synthase catalytic subunit AUR1 [Golgi] -> inositol-P-ceramide D (C24) [Golgi] + diglyceride (1-16:1, 2-18:1) [Golgi membrane]. IPC synthase (PI (1-16:1, 2-18:1) ceramide-4 (C24)) (EC 2.-.-.-), encoded by KEI1 [YDR367W] and AUR1 [YKL004W]. PMID 18296751, 9092515.
- ceramide-4 (C24) [Golgi] + 1-phosphatidyl-1D-myo-inositol (1-18:0, 2-18:1) [Golgi membrane] + 0.566311 Inositol phosphorylceramide synthase regulatory subunit KEI1 [Golgi] + 1.00429 Inositol phosphorylceramide synthase catalytic subunit AUR1 [Golgi] -> inositol-P-ceramide D (C24) [Golgi] + diglyceride (1-18:0, 2-18:1) [Golgi membrane]. IPC synthase (PI (1-18:0, 2-18:1) ceramide-4 (C24)) (EC 2.-.-.-), encoded by KEI1 [YDR367W] and AUR1 [YKL004W]. PMID 18296751, 9092515.
- ceramide-4 (C24) [Golgi] + 1-phosphatidyl-1D-myo-inositol (1-18:1, 2-18:1) [Golgi membrane] + 0.566311 Inositol phosphorylceramide synthase regulatory subunit KEI1 [Golgi] + 1.00429 Inositol phosphorylceramide synthase catalytic subunit AUR1 [Golgi] -> inositol-P-ceramide D (C24) [Golgi] + diglyceride (1-18:1, 2-18:1) [Golgi membrane]. IPC synthase (PI (1-18:1, 2-18:1) ceramide-4 (C24)) (EC 2.-.-.-), encoded by KEI1 [YDR367W] and AUR1 [YKL004W]. PMID 18296751, 9092515.
- ceramide-4 (C26) [Golgi] + 1-phosphatidyl-1D-myo-inositol (1-16:0, 2-16:1) [Golgi membrane] + 0.566311 Inositol phosphorylceramide synthase regulatory subunit KEI1 [Golgi] + 1.00429 Inositol phosphorylceramide synthase catalytic subunit AUR1 [Golgi] -> inositol-P-ceramide D (C26) [Golgi] + diglyceride (1-16:0, 2-16:1) [Golgi membrane]. IPC synthase (PI (1-16:0, 2-16:1) ceramide-4 (C26)) (EC 2.-.-.-), encoded by KEI1 [YDR367W] and AUR1 [YKL004W]. PMID 18296751, 9092515.
- GDP-alpha-D-mannose + inositol-P-ceramide D (C26) + 3.10523 Mannosyl phosphorylinositol ceramide synthase regulatory protein CSG2 + 3.0328 Mannosyl phosphorylinositol ceramide synthase CSH1 -> GDP + H+ + mannosylinositol phosphorylceramide D (C26) in the Golgi. MIPC synthase (iso1) (EC 2.-.-.-, 2.4.-.-), encoded by CSG2 [YBR036C] and CSH1 [YBR161W]. PMID 12954640, 18296751.
- mannosylinositol phosphorylceramide D (C26) [Golgi] + 1-phosphatidyl-1D-myo-inositol (1-16:0, 2-16:1) [Golgi membrane] + 1.35273 Inositolphosphotransferase 1 [Golgi] -> inositol phosphomannosylinositol phosphoceramide D (C26) [Golgi] + diglyceride (1-16:0, 2-16:1) [Golgi membrane]. inositolphosphotransferase (PI (1-16:0, 2-16:1) MIPC-D (C26)) (EC 2.-.-.-), encoded by IPT1 [YDR072C]. PMID 18296751, 9368028.
- mannosylinositol phosphorylceramide D (C26) [Golgi] + 1-phosphatidyl-1D-myo-inositol (1-16:1, 2-16:1) [Golgi membrane] + 1.35273 Inositolphosphotransferase 1 [Golgi] -> inositol phosphomannosylinositol phosphoceramide D (C26) [Golgi] + diglyceride (1-16:1, 2-16:1) [Golgi membrane]. inositolphosphotransferase (PI (1-16:1, 2-16:1) MIPC-D (C26)) (EC 2.-.-.-), encoded by IPT1 [YDR072C]. PMID 18296751, 9368028.
- mannosylinositol phosphorylceramide D (C26) [Golgi] + 1-phosphatidyl-1D-myo-inositol (1-18:0, 2-16:1) [Golgi membrane] + 1.35273 Inositolphosphotransferase 1 [Golgi] -> inositol phosphomannosylinositol phosphoceramide D (C26) [Golgi] + diglyceride (1-18:0, 2-16:1) [Golgi membrane]. inositolphosphotransferase (PI (1-18:0, 2-16:1) MIPC-D (C26)) (EC 2.-.-.-), encoded by IPT1 [YDR072C]. PMID 18296751, 9368028.
- mannosylinositol phosphorylceramide D (C26) [Golgi] + 1-phosphatidyl-1D-myo-inositol (1-18:1, 2-16:1) [Golgi membrane] + 1.35273 Inositolphosphotransferase 1 [Golgi] -> inositol phosphomannosylinositol phosphoceramide D (C26) [Golgi] + diglyceride (1-18:1, 2-16:1) [Golgi membrane]. inositolphosphotransferase (PI (1-18:1, 2-16:1) MIPC-D (C26)) (EC 2.-.-.-), encoded by IPT1 [YDR072C]. PMID 18296751, 9368028.
- mannosylinositol phosphorylceramide D (C26) [Golgi] + 1-phosphatidyl-1D-myo-inositol (1-16:0, 2-18:1) [Golgi membrane] + 1.35273 Inositolphosphotransferase 1 [Golgi] -> inositol phosphomannosylinositol phosphoceramide D (C26) [Golgi] + diglyceride (1-16:0, 2-18:1) [Golgi membrane]. inositolphosphotransferase (PI (1-16:0, 2-18:1) MIPC-D (C26)) (EC 2.-.-.-), encoded by IPT1 [YDR072C]. PMID 18296751, 9368028.
- mannosylinositol phosphorylceramide D (C26) [Golgi] + 1-phosphatidyl-1D-myo-inositol (1-16:1, 2-18:1) [Golgi membrane] + 1.35273 Inositolphosphotransferase 1 [Golgi] -> inositol phosphomannosylinositol phosphoceramide D (C26) [Golgi] + diglyceride (1-16:1, 2-18:1) [Golgi membrane]. inositolphosphotransferase (PI (1-16:1, 2-18:1) MIPC-D (C26)) (EC 2.-.-.-), encoded by IPT1 [YDR072C]. PMID 18296751, 9368028.
- mannosylinositol phosphorylceramide D (C26) [Golgi] + 1-phosphatidyl-1D-myo-inositol (1-18:0, 2-18:1) [Golgi membrane] + 1.35273 Inositolphosphotransferase 1 [Golgi] -> inositol phosphomannosylinositol phosphoceramide D (C26) [Golgi] + diglyceride (1-18:0, 2-18:1) [Golgi membrane]. inositolphosphotransferase (PI (1-18:0, 2-18:1) MIPC-D (C26)) (EC 2.-.-.-), encoded by IPT1 [YDR072C]. PMID 18296751, 9368028.
- mannosylinositol phosphorylceramide D (C26) [Golgi] + 1-phosphatidyl-1D-myo-inositol (1-18:1, 2-18:1) [Golgi membrane] + 1.35273 Inositolphosphotransferase 1 [Golgi] -> inositol phosphomannosylinositol phosphoceramide D (C26) [Golgi] + diglyceride (1-18:1, 2-18:1) [Golgi membrane]. inositolphosphotransferase (PI (1-18:1, 2-18:1) MIPC-D (C26)) (EC 2.-.-.-), encoded by IPT1 [YDR072C]. PMID 18296751, 9368028.
- GDP-alpha-D-mannose + inositol-P-ceramide D (C26) + 2.98058 Mannosyl phosphorylinositol ceramide synthase regulatory protein CSG2 + 2.939 Mannosyl phosphorylinositol ceramide synthase SUR1 -> GDP + H+ + mannosylinositol phosphorylceramide D (C26) in the Golgi. MIPC synthase (iso2) (EC 2.-.-.-, 2.4.-.-), encoded by CSG2 [YBR036C] and SUR1 [YPL057C]. PMID 12954640, 18296751.
- ceramide-4 (C26) [Golgi] + 1-phosphatidyl-1D-myo-inositol (1-16:1, 2-16:1) [Golgi membrane] + 0.566311 Inositol phosphorylceramide synthase regulatory subunit KEI1 [Golgi] + 1.00429 Inositol phosphorylceramide synthase catalytic subunit AUR1 [Golgi] -> inositol-P-ceramide D (C26) [Golgi] + diglyceride (1-16:1, 2-16:1) [Golgi membrane]. IPC synthase (PI (1-16:1, 2-16:1) ceramide-4 (C26)) (EC 2.-.-.-), encoded by KEI1 [YDR367W] and AUR1 [YKL004W]. PMID 18296751, 9092515.
- ceramide-4 (C26) [Golgi] + 1-phosphatidyl-1D-myo-inositol (1-18:0, 2-16:1) [Golgi membrane] + 0.566311 Inositol phosphorylceramide synthase regulatory subunit KEI1 [Golgi] + 1.00429 Inositol phosphorylceramide synthase catalytic subunit AUR1 [Golgi] -> inositol-P-ceramide D (C26) [Golgi] + diglyceride (1-18:0, 2-16:1) [Golgi membrane]. IPC synthase (PI (1-18:0, 2-16:1) ceramide-4 (C26)) (EC 2.-.-.-), encoded by KEI1 [YDR367W] and AUR1 [YKL004W]. PMID 18296751, 9092515.
- ceramide-4 (C26) [Golgi] + 1-phosphatidyl-1D-myo-inositol (1-18:1, 2-16:1) [Golgi membrane] + 0.566311 Inositol phosphorylceramide synthase regulatory subunit KEI1 [Golgi] + 1.00429 Inositol phosphorylceramide synthase catalytic subunit AUR1 [Golgi] -> inositol-P-ceramide D (C26) [Golgi] + diglyceride (1-18:1, 2-16:1) [Golgi membrane]. IPC synthase (PI (1-18:1, 2-16:1) ceramide-4 (C26)) (EC 2.-.-.-), encoded by KEI1 [YDR367W] and AUR1 [YKL004W]. PMID 18296751, 9092515.
- ceramide-4 (C26) [Golgi] + 1-phosphatidyl-1D-myo-inositol (1-16:0, 2-18:1) [Golgi membrane] + 0.566311 Inositol phosphorylceramide synthase regulatory subunit KEI1 [Golgi] + 1.00429 Inositol phosphorylceramide synthase catalytic subunit AUR1 [Golgi] -> inositol-P-ceramide D (C26) [Golgi] + diglyceride (1-16:0, 2-18:1) [Golgi membrane]. IPC synthase (PI (1-16:0, 2-18:1) ceramide-4 (C26)) (EC 2.-.-.-), encoded by KEI1 [YDR367W] and AUR1 [YKL004W]. PMID 18296751, 9092515.
- ceramide-4 (C26) [Golgi] + 1-phosphatidyl-1D-myo-inositol (1-16:1, 2-18:1) [Golgi membrane] + 0.566311 Inositol phosphorylceramide synthase regulatory subunit KEI1 [Golgi] + 1.00429 Inositol phosphorylceramide synthase catalytic subunit AUR1 [Golgi] -> inositol-P-ceramide D (C26) [Golgi] + diglyceride (1-16:1, 2-18:1) [Golgi membrane]. IPC synthase (PI (1-16:1, 2-18:1) ceramide-4 (C26)) (EC 2.-.-.-), encoded by KEI1 [YDR367W] and AUR1 [YKL004W]. PMID 18296751, 9092515.
- ceramide-4 (C26) [Golgi] + 1-phosphatidyl-1D-myo-inositol (1-18:0, 2-18:1) [Golgi membrane] + 0.566311 Inositol phosphorylceramide synthase regulatory subunit KEI1 [Golgi] + 1.00429 Inositol phosphorylceramide synthase catalytic subunit AUR1 [Golgi] -> inositol-P-ceramide D (C26) [Golgi] + diglyceride (1-18:0, 2-18:1) [Golgi membrane]. IPC synthase (PI (1-18:0, 2-18:1) ceramide-4 (C26)) (EC 2.-.-.-), encoded by KEI1 [YDR367W] and AUR1 [YKL004W]. PMID 18296751, 9092515.
- ceramide-4 (C26) [Golgi] + 1-phosphatidyl-1D-myo-inositol (1-18:1, 2-18:1) [Golgi membrane] + 0.566311 Inositol phosphorylceramide synthase regulatory subunit KEI1 [Golgi] + 1.00429 Inositol phosphorylceramide synthase catalytic subunit AUR1 [Golgi] -> inositol-P-ceramide D (C26) [Golgi] + diglyceride (1-18:1, 2-18:1) [Golgi membrane]. IPC synthase (PI (1-18:1, 2-18:1) ceramide-4 (C26)) (EC 2.-.-.-), encoded by KEI1 [YDR367W] and AUR1 [YKL004W]. PMID 18296751, 9092515.

Subsystem: Sphingoglycolipid metabolism